One subsystem of AGORA2 Enterococcus faecalis B1532, a genome-scale metabolic model of Enterococcus faecalis B1532, version 2.01: 6 reactions and 7 genes.

- L-alanine + glyoxylate → Glycine + Pyruvate in the cytosol. Alanine glyoxylate aminotransferase (irreversible) (EC 2.6.1.44), encoded by S97_RS18355 and S97_RS18355. MetaNetX MNXR574.
- L-alanine ⇌ D-alanine in the cytosol. Alanine Racemase (EC 5.1.1.1), encoded by 1157344.3.822.peg. Rhea 20252; KEGG R00401; MetaNetX MNXR95693.
- 2 D-alanine + ATP → ADP + D-Alanyl-D-alanine + H+ + phosphate in the cytosol. D-alanine--D-alanine ligase (EC 6.3.2.4), no gene assigned. MetaNetX MNXR614.
- N(omega)-(L-Arginino)succinate ⇌ L-arginine + Fumarate in the cytosol. Argininosuccinate Lyase (EC 4.3.2.1), encoded by 1157344.3.2209_25.peg. Rhea 24023; KEGG R01086; MetaNetX MNXR95948.
- L-asparagine + H2O → L-aspartate + Ammonium in the cytosol. L-Asparagine Amidohydrolase / Cyanoamino Acid Metabolism / Nitrogen Metabolism Ec:3.5.1.1 Ec:3.5.1.38, encoded by 1157344.3.1123_15.peg. MetaNetX MNXR81754.
- 2-Oxoglutarate + L-aspartate ⇌ L-glutamate + Oxaloacetate in the cytosol. Aspartate Transaminase (EC 2.6.1.1), encoded by 1157344.3.155.peg or 1157344.3.2219.peg or 1157344.3.863.peg. Rhea 21827; KEGG R00355; MetaNetX MNXR96079.

Subsystem: Alanine and aspartate metabolism